Folate transport and metabolism - Streptococcus pneumoniae AP200 (serotype 11A)
KEGG pathway snp04981
Organism: Streptococcus pneumoniae AP200 (serotype 11A) (Prokaryotes > Bacteria > Bacilli > Streptococcus)
Derived from the reference map by orthology, which does not show that the pathway is active here.
Class: Organismal Systems > Digestive system

## Genes
SPAP_2140: 5-formyltetrahydrofolate cyclo-ligase [K01934; EC 6.3.3.2]
SPAP_1592: Dihydrofolate reductase [K00287; EC 1.5.1.3]
SPAP_1174: Glycine/serine hydroxymethyltransferase [K00600; EC 2.1.2.1]
SPAP_0658: Thymidylate synthase [K00560; EC 2.1.1.45]
